A KEGG organism pathway
Organism: Vigna angularis (adzuki bean) (Eukaryotes > Plants > Eudicots > Pea family) (part 1 of 12)
The steps and any description are KEGG's general ones. This genome's genes are matched to them by orthology.

Reaction sequence 1:
1) Acetyl-[acyl-carrier protein] + Malonyl-[acyl-carrier protein] <=> Acetoacetyl-[acp]. Acetyl-[acyl-carrier protein] + Malonyl-[acyl-carrier protein] <=> Acetoacetyl-[acp] + CO2 + Acyl-carrier protein (R04355, EC 2.3.1.179). Catalysed by 3-oxoacyl-[acyl-carrier-protein] synthase II: 108319405, 108322896, 108326290, 108338276.
2) Acetoacetyl-[acp] <=> (3R)-3-Hydroxybutanoyl-[acyl-carrier protein]. (3R)-3-Hydroxybutanoyl-[acyl-carrier protein] + NADP+ <=> Acetoacetyl-[acp] + NADPH + H+ (R04533, EC 1.1.1.100). Catalysed by 3-oxoacyl-[acyl-carrier protein] reductase: 108320272, 108320273, 108327852, 108329653, 108338589.
3) (3R)-3-Hydroxybutanoyl-[acyl-carrier protein] <=> But-2-enoyl-[acyl-carrier protein]. (3R)-3-Hydroxybutanoyl-[acyl-carrier protein] <=> But-2-enoyl-[acyl-carrier protein] + H2O (R04428, EC 4.2.1.59). Catalysed by 3-hydroxyacyl-[acyl-carrier-protein] dehydratase: 108326796, 108343078.
4) But-2-enoyl-[acyl-carrier protein] <=> Butyryl-[acp]. Butyryl-[acp] + NAD+ <=> But-2-enoyl-[acyl-carrier protein] + NADH + H+ (R04429, EC 1.3.1.9). Catalysed by enoyl-[acyl-carrier protein] reductase I: 108327767, 108338389, 108340338. Alternatively: Butyryl-[acp] + NADP+ <=> But-2-enoyl-[acyl-carrier protein] + NADPH + H+ (R04430, EC 1.3.1.10, 1.3.1.-). Catalysed by enoyl-[acyl-carrier protein] reductase I: 108327767, 108338389, 108340338; mitochondrial enoyl-[acyl-carrier protein] reductase / trans-2-enoyl-CoA reductase: 108333117.
5) Butyryl-[acp] + Malonyl-[acyl-carrier protein] <=> 3-Oxohexanoyl-[acp]. Butyryl-[acp] + Malonyl-[acyl-carrier protein] <=> 3-Oxohexanoyl-[acp] + CO2 + Acyl-carrier protein (R04952, EC 2.3.1.179). Catalysed by 3-oxoacyl-[acyl-carrier-protein] synthase II: 108319405, 108322896, 108326290, 108338276.
6) 3-Oxohexanoyl-[acp] <=> (3R)-3-Hydroxyhexanoyl-[acyl-carrier protein]. (3R)-3-Hydroxyhexanoyl-[acyl-carrier protein] + NADP+ <=> 3-Oxohexanoyl-[acp] + NADPH + H+ (R04953, EC 1.1.1.100). Catalysed by 3-oxoacyl-[acyl-carrier protein] reductase: 108320272, 108320273, 108327852, 108329653, 108338589.
7) (3R)-3-Hydroxyhexanoyl-[acyl-carrier protein] <=> trans-Hex-2-enoyl-[acp]. (3R)-3-Hydroxyhexanoyl-[acyl-carrier protein] <=> trans-Hex-2-enoyl-[acp] + H2O (R04954, EC 4.2.1.59). Catalysed by 3-hydroxyacyl-[acyl-carrier-protein] dehydratase: 108326796, 108343078.
8) trans-Hex-2-enoyl-[acp] <=> Hexanoyl-[acp]. Hexanoyl-[acp] + NAD+ <=> trans-Hex-2-enoyl-[acp] + NADH + H+ (R04955, EC 1.3.1.9). Catalysed by enoyl-[acyl-carrier protein] reductase I: 108327767, 108338389, 108340338. Alternatively: Hexanoyl-[acp] + NADP+ <=> trans-Hex-2-enoyl-[acp] + NADPH + H+ (R04956, EC 1.3.1.10, 1.3.1.-). Catalysed by enoyl-[acyl-carrier protein] reductase I: 108327767, 108338389, 108340338; mitochondrial enoyl-[acyl-carrier protein] reductase / trans-2-enoyl-CoA reductase: 108333117.
9) Hexanoyl-[acp] + Malonyl-[acyl-carrier protein] <=> 3-Oxooctanoyl-[acp]. Hexanoyl-[acp] + Malonyl-[acyl-carrier protein] <=> 3-Oxooctanoyl-[acp] + CO2 + Acyl-carrier protein (R04957, EC 2.3.1.179). Catalysed by 3-oxoacyl-[acyl-carrier-protein] synthase II: 108319405, 108322896, 108326290, 108338276.
10) 3-Oxooctanoyl-[acp] <=> (3R)-3-Hydroxyoctanoyl-[acyl-carrier protein]. (3R)-3-Hydroxyoctanoyl-[acyl-carrier protein] + NADP+ <=> 3-Oxooctanoyl-[acp] + NADPH + H+ (R04536, EC 1.1.1.100). Catalysed by 3-oxoacyl-[acyl-carrier protein] reductase: 108320272, 108320273, 108327852, 108329653, 108338589.
11) (3R)-3-Hydroxyoctanoyl-[acyl-carrier protein] <=> trans-Oct-2-enoyl-[acp]. (3R)-3-Hydroxyoctanoyl-[acyl-carrier protein] <=> trans-Oct-2-enoyl-[acp] + H2O (R04537, EC 4.2.1.59). Catalysed by 3-hydroxyacyl-[acyl-carrier-protein] dehydratase: 108326796, 108343078.
12) trans-Oct-2-enoyl-[acp] <=> Octanoyl-[acp]. Octanoyl-[acp] + NAD+ <=> trans-Oct-2-enoyl-[acp] + NADH + H+ (R04958, EC 1.3.1.9). Catalysed by enoyl-[acyl-carrier protein] reductase I: 108327767, 108338389, 108340338. Alternatively: Octanoyl-[acp] + NADP+ <=> trans-Oct-2-enoyl-[acp] + NADPH + H+ (R04959, EC 1.3.1.10, 1.3.1.-). Catalysed by enoyl-[acyl-carrier protein] reductase I: 108327767, 108338389, 108340338; mitochondrial enoyl-[acyl-carrier protein] reductase / trans-2-enoyl-CoA reductase: 108333117.
13) Octanoyl-[acp] + Malonyl-[acyl-carrier protein] <=> 3-Oxodecanoyl-[acp]. Octanoyl-[acp] + Malonyl-[acyl-carrier protein] <=> 3-Oxodecanoyl-[acp] + CO2 + Acyl-carrier protein (R04960, EC 2.3.1.179). Catalysed by 3-oxoacyl-[acyl-carrier-protein] synthase II: 108319405, 108322896, 108326290, 108338276.
14) 3-Oxodecanoyl-[acp] <=> (3R)-3-Hydroxydecanoyl-[acyl-carrier protein]. (3R)-3-Hydroxydecanoyl-[acyl-carrier protein] + NADP+ <=> 3-Oxodecanoyl-[acp] + NADPH (R04534, EC 1.1.1.100). Catalysed by 3-oxoacyl-[acyl-carrier protein] reductase: 108320272, 108320273, 108327852, 108329653, 108338589.
15) (3R)-3-Hydroxydecanoyl-[acyl-carrier protein] <=> trans-Dec-2-enoyl-[acp]. (3R)-3-Hydroxydecanoyl-[acyl-carrier protein] <=> trans-Dec-2-enoyl-[acp] + H2O (R04535, EC 4.2.1.59). Catalysed by 3-hydroxyacyl-[acyl-carrier-protein] dehydratase: 108326796, 108343078.
16) trans-Dec-2-enoyl-[acp] <=> Decanoyl-[acp]. Decanoyl-[acp] + NAD+ <=> trans-Dec-2-enoyl-[acp] + NADH + H+ (R04961, EC 1.3.1.9). Catalysed by enoyl-[acyl-carrier protein] reductase I: 108327767, 108338389, 108340338. Alternatively: Decanoyl-[acp] + NADP+ <=> trans-Dec-2-enoyl-[acp] + NADPH + H+ (R04962, EC 1.3.1.10, 1.3.1.-). Catalysed by enoyl-[acyl-carrier protein] reductase I: 108327767, 108338389, 108340338; mitochondrial enoyl-[acyl-carrier protein] reductase / trans-2-enoyl-CoA reductase: 108333117.
17) Decanoyl-[acp] + Malonyl-[acyl-carrier protein] <=> 3-Oxododecanoyl-[acp]. Decanoyl-[acp] + Malonyl-[acyl-carrier protein] <=> 3-Oxododecanoyl-[acp] + CO2 + Acyl-carrier protein (R04963, EC 2.3.1.179). Catalysed by 3-oxoacyl-[acyl-carrier-protein] synthase II: 108319405, 108322896, 108326290, 108338276.
18) 3-Oxododecanoyl-[acp] <=> (3R)-3-Hydroxydodecanoyl-[acyl-carrier protein]. (3R)-3-Hydroxydodecanoyl-[acyl-carrier protein] + NADP+ <=> 3-Oxododecanoyl-[acp] + NADPH + H+ (R04964, EC 1.1.1.100). Catalysed by 3-oxoacyl-[acyl-carrier protein] reductase: 108320272, 108320273, 108327852, 108329653, 108338589.
19) (3R)-3-Hydroxydodecanoyl-[acyl-carrier protein] <=> trans-Dodec-2-enoyl-[acp]. (3R)-3-Hydroxydodecanoyl-[acyl-carrier protein] <=> trans-Dodec-2-enoyl-[acp] + H2O (R04965, EC 4.2.1.59). Catalysed by 3-hydroxyacyl-[acyl-carrier-protein] dehydratase: 108326796, 108343078.
20) trans-Dodec-2-enoyl-[acp] <=> Dodecanoyl-[acyl-carrier protein]. Dodecanoyl-[acyl-carrier protein] + NAD+ <=> trans-Dodec-2-enoyl-[acp] + NADH + H+ (R04724, EC 1.3.1.9). Catalysed by enoyl-[acyl-carrier protein] reductase I: 108327767, 108338389, 108340338. Alternatively: Dodecanoyl-[acyl-carrier protein] + NADP+ <=> trans-Dodec-2-enoyl-[acp] + NADPH + H+ (R04725, EC 1.3.1.10, 1.3.1.-). Catalysed by enoyl-[acyl-carrier protein] reductase I: 108327767, 108338389, 108340338; mitochondrial enoyl-[acyl-carrier protein] reductase / trans-2-enoyl-CoA reductase: 108333117.
21) Dodecanoyl-[acyl-carrier protein] + Malonyl-[acyl-carrier protein] <=> 3-Oxotetradecanoyl-[acp]. Dodecanoyl-[acyl-carrier protein] + Malonyl-[acyl-carrier protein] <=> 3-Oxotetradecanoyl-[acp] + CO2 + Acyl-carrier protein (R04726, EC 2.3.1.179). Catalysed by 3-oxoacyl-[acyl-carrier-protein] synthase II: 108319405, 108322896, 108326290, 108338276.
22) 3-Oxotetradecanoyl-[acp] <=> (3R)-3-Hydroxytetradecanoyl-[acyl-carrier protein]. (3R)-3-Hydroxytetradecanoyl-[acyl-carrier protein] + NADP+ <=> 3-Oxotetradecanoyl-[acp] + NADPH + H+ (R04566, EC 1.1.1.100). Catalysed by 3-oxoacyl-[acyl-carrier protein] reductase: 108320272, 108320273, 108327852, 108329653, 108338589.
23) (3R)-3-Hydroxytetradecanoyl-[acyl-carrier protein] <=> trans-Tetradec-2-enoyl-[acp]. (3R)-3-Hydroxytetradecanoyl-[acyl-carrier protein] <=> trans-Tetradec-2-enoyl-[acp] + H2O (R04568, EC 4.2.1.59). Catalysed by 3-hydroxyacyl-[acyl-carrier-protein] dehydratase: 108326796, 108343078.
24) trans-Tetradec-2-enoyl-[acp] <=> Tetradecanoyl-[acp]. Tetradecanoyl-[acp] + NAD+ <=> trans-Tetradec-2-enoyl-[acp] + NADH + H+ (R04966, EC 1.3.1.9). Catalysed by enoyl-[acyl-carrier protein] reductase I: 108327767, 108338389, 108340338. Alternatively: Tetradecanoyl-[acp] + NADP+ <=> trans-Tetradec-2-enoyl-[acp] + NADPH + H+ (R04967, EC 1.3.1.10, 1.3.1.-). Catalysed by enoyl-[acyl-carrier protein] reductase I: 108327767, 108338389, 108340338; mitochondrial enoyl-[acyl-carrier protein] reductase / trans-2-enoyl-CoA reductase: 108333117.
25) Tetradecanoyl-[acp] + Malonyl-[acyl-carrier protein] <=> 3-Oxohexadecanoyl-[acp]. Tetradecanoyl-[acp] + Malonyl-[acyl-carrier protein] <=> 3-Oxohexadecanoyl-[acp] + CO2 + Acyl-carrier protein (R04968, EC 2.3.1.179). Catalysed by 3-oxoacyl-[acyl-carrier-protein] synthase II: 108319405, 108322896, 108326290, 108338276.
26) 3-Oxohexadecanoyl-[acp] <=> (3R)-3-Hydroxypalmitoyl-[acyl-carrier protein]. (3R)-3-Hydroxypalmitoyl-[acyl-carrier protein] + NADP+ <=> 3-Oxohexadecanoyl-[acp] + NADPH + H+ (R04543, EC 1.1.1.100). Catalysed by 3-oxoacyl-[acyl-carrier protein] reductase: 108320272, 108320273, 108327852, 108329653, 108338589.
27) (3R)-3-Hydroxypalmitoyl-[acyl-carrier protein] <=> trans-Hexadec-2-enoyl-[acp]. (3R)-3-Hydroxypalmitoyl-[acyl-carrier protein] <=> trans-Hexadec-2-enoyl-[acp] + H2O (R04544, EC 4.2.1.59). Catalysed by 3-hydroxyacyl-[acyl-carrier-protein] dehydratase: 108326796, 108343078.
28) trans-Hexadec-2-enoyl-[acp] <=> Hexadecanoyl-[acp]. Hexadecanoyl-[acp] + NAD+ <=> trans-Hexadec-2-enoyl-[acp] + NADH + H+ (R04969, EC 1.3.1.9). Catalysed by enoyl-[acyl-carrier protein] reductase I: 108327767, 108338389, 108340338. Alternatively: Hexadecanoyl-[acp] + NADP+ <=> trans-Hexadec-2-enoyl-[acp] + NADPH + H+ (R04970, EC 1.3.1.10, 1.3.1.-). Catalysed by enoyl-[acyl-carrier protein] reductase I: 108327767, 108338389, 108340338; mitochondrial enoyl-[acyl-carrier protein] reductase / trans-2-enoyl-CoA reductase: 108333117.

Reaction sequence 2:
1) Palmitoyl-CoA <=> trans-Hexadec-2-enoyl-CoA. Palmitoyl-CoA + FAD <=> trans-Hexadec-2-enoyl-CoA + FADH2 (R01279, EC 1.3.3.6, 1.3.8.7). Catalysed by acyl-CoA oxidase: 108336013, 108340382, 108340383, 108344114, 108344951, 108347519; acyl-CoA dehydrogenase: 108321128.
2) trans-Hexadec-2-enoyl-CoA <=> (S)-3-Hydroxyhexadecanoyl-CoA. (S)-3-Hydroxyhexadecanoyl-CoA <=> trans-Hexadec-2-enoyl-CoA + H2O (R04738, EC 4.2.1.17). Catalysed by enoyl-CoA hydratase: 108331591; enoyl-CoA hydratase/3-hydroxyacyl-CoA dehydrogenase: 108342169, 108342180, 108345899.
3) (S)-3-Hydroxyhexadecanoyl-CoA <=> 3-Oxopalmitoyl-CoA. (S)-3-Hydroxyhexadecanoyl-CoA + NAD+ <=> 3-Oxopalmitoyl-CoA + NADH + H+ (R04737, EC 1.1.1.211, 1.1.1.35). Catalysed by enoyl-CoA hydratase/3-hydroxyacyl-CoA dehydrogenase: 108342169, 108342180, 108345899.
4) 3-Oxopalmitoyl-CoA <=> Tetradecanoyl-CoA + Acetyl-CoA. Tetradecanoyl-CoA + Acetyl-CoA <=> CoA + 3-Oxopalmitoyl-CoA (R03991, EC 2.3.1.16). Catalysed by acetyl-CoA acyltransferase 1: 108326422.
5) Tetradecanoyl-CoA <=> trans-Tetradec-2-enoyl-CoA. Tetradecanoyl-CoA + FAD <=> trans-Tetradec-2-enoyl-CoA + FADH2 (R03990, EC 1.3.3.6, 1.3.8.7). Catalysed by acyl-CoA oxidase: 108336013, 108340382, 108340383, 108344114, 108344951, 108347519; acyl-CoA dehydrogenase: 108321128.
6) trans-Tetradec-2-enoyl-CoA <=> (S)-3-Hydroxytetradecanoyl-CoA. (S)-3-Hydroxytetradecanoyl-CoA <=> trans-Tetradec-2-enoyl-CoA + H2O (R04740, EC 4.2.1.17). Catalysed by enoyl-CoA hydratase: 108331591; enoyl-CoA hydratase/3-hydroxyacyl-CoA dehydrogenase: 108342169, 108342180, 108345899.
7) (S)-3-Hydroxytetradecanoyl-CoA <=> 3-Oxotetradecanoyl-CoA. (S)-3-Hydroxytetradecanoyl-CoA + NAD+ <=> 3-Oxotetradecanoyl-CoA + NADH (R04739, EC 1.1.1.211, 1.1.1.35). Catalysed by enoyl-CoA hydratase/3-hydroxyacyl-CoA dehydrogenase: 108342169, 108342180, 108345899.
8) 3-Oxotetradecanoyl-CoA <=> Lauroyl-CoA + Acetyl-CoA. Lauroyl-CoA + Acetyl-CoA <=> CoA + 3-Oxotetradecanoyl-CoA (R03858, EC 2.3.1.16). Catalysed by acetyl-CoA acyltransferase 1: 108326422.
9) Lauroyl-CoA <=> 2-trans-Dodecenoyl-CoA. Lauroyl-CoA + FAD <=> 2-trans-Dodecenoyl-CoA + FADH2 (R03857, EC 1.3.3.6, 1.3.8.7). Catalysed by acyl-CoA oxidase: 108336013, 108340382, 108340383, 108344114, 108344951, 108347519; acyl-CoA dehydrogenase: 108321128.
10) 2-trans-Dodecenoyl-CoA <=> (S)-3-Hydroxydodecanoyl-CoA. (S)-3-Hydroxydodecanoyl-CoA <=> 2-trans-Dodecenoyl-CoA + H2O (R04170, EC 4.2.1.17). Catalysed by enoyl-CoA hydratase: 108331591; enoyl-CoA hydratase/3-hydroxyacyl-CoA dehydrogenase: 108342169, 108342180, 108345899.
11) (S)-3-Hydroxydodecanoyl-CoA <=> 3-Oxododecanoyl-CoA. (S)-3-Hydroxydodecanoyl-CoA + NAD+ <=> 3-Oxododecanoyl-CoA + NADH + H+ (R04741, EC 1.1.1.211, 1.1.1.35). Catalysed by enoyl-CoA hydratase/3-hydroxyacyl-CoA dehydrogenase: 108342169, 108342180, 108345899.
12) 3-Oxododecanoyl-CoA <=> Decanoyl-CoA + Acetyl-CoA. Decanoyl-CoA + Acetyl-CoA <=> CoA + 3-Oxododecanoyl-CoA (R04742, EC 2.3.1.16). Catalysed by acetyl-CoA acyltransferase 1: 108326422.
13) Decanoyl-CoA <=> trans-Dec-2-enoyl-CoA. Decanoyl-CoA + FAD <=> trans-Dec-2-enoyl-CoA + FADH2 (R04754, EC 1.3.3.6, 1.3.8.7). Catalysed by acyl-CoA oxidase: 108336013, 108340382, 108340383, 108344114, 108344951, 108347519; acyl-CoA dehydrogenase: 108321128.
14) trans-Dec-2-enoyl-CoA <=> (S)-Hydroxydecanoyl-CoA. (S)-Hydroxydecanoyl-CoA <=> trans-Dec-2-enoyl-CoA + H2O (R04744, EC 4.2.1.17). Catalysed by enoyl-CoA hydratase: 108331591; enoyl-CoA hydratase/3-hydroxyacyl-CoA dehydrogenase: 108342169, 108342180, 108345899.
15) (S)-Hydroxydecanoyl-CoA <=> 3-Oxodecanoyl-CoA. (S)-Hydroxydecanoyl-CoA + NAD+ <=> 3-Oxodecanoyl-CoA + NADH + H+ (R04743, EC 1.1.1.211, 1.1.1.35). Catalysed by enoyl-CoA hydratase/3-hydroxyacyl-CoA dehydrogenase: 108342169, 108342180, 108345899.
16) 3-Oxodecanoyl-CoA <=> Octanoyl-CoA + Acetyl-CoA. Octanoyl-CoA + Acetyl-CoA <=> CoA + 3-Oxodecanoyl-CoA (R03778, EC 2.3.1.16). Catalysed by acetyl-CoA acyltransferase 1: 108326422.
17) Octanoyl-CoA <=> trans-Oct-2-enoyl-CoA. Octanoyl-CoA + FAD <=> trans-Oct-2-enoyl-CoA + FADH2 (R03777, EC 1.3.3.6, 1.3.8.7). Catalysed by acyl-CoA oxidase: 108336013, 108340382, 108340383, 108344114, 108344951, 108347519; acyl-CoA dehydrogenase: 108321128.
18) trans-Oct-2-enoyl-CoA <=> (S)-3-Hydroxyoctanoyl-CoA. (S)-3-Hydroxyoctanoyl-CoA <=> trans-Oct-2-enoyl-CoA + H2O (R04746, EC 4.2.1.17). Catalysed by enoyl-CoA hydratase: 108331591; enoyl-CoA hydratase/3-hydroxyacyl-CoA dehydrogenase: 108342169, 108342180, 108345899.
19) (S)-3-Hydroxyoctanoyl-CoA <=> 3-Oxooctanoyl-CoA. (S)-3-Hydroxyoctanoyl-CoA + NAD+ <=> 3-Oxooctanoyl-CoA + NADH + H+ (R04745, EC 1.1.1.211, 1.1.1.35). Catalysed by enoyl-CoA hydratase/3-hydroxyacyl-CoA dehydrogenase: 108342169, 108342180, 108345899.
20) 3-Oxooctanoyl-CoA <=> Hexanoyl-CoA + Acetyl-CoA. Hexanoyl-CoA + Acetyl-CoA <=> CoA + 3-Oxooctanoyl-CoA (R04747, EC 2.3.1.16). Catalysed by acetyl-CoA acyltransferase 1: 108326422.
21) Hexanoyl-CoA <=> trans-Hex-2-enoyl-CoA. Hexanoyl-CoA + FAD <=> trans-Hex-2-enoyl-CoA + FADH2 (R04751, EC 1.3.3.6, 1.3.8.7). Catalysed by acyl-CoA oxidase: 108336013, 108340382, 108340383, 108344114, 108344951, 108347519; acyl-CoA dehydrogenase: 108321128.
22) trans-Hex-2-enoyl-CoA <=> (S)-Hydroxyhexanoyl-CoA. (S)-Hydroxyhexanoyl-CoA <=> trans-Hex-2-enoyl-CoA + H2O (R04749, EC 4.2.1.17). Catalysed by enoyl-CoA hydratase: 108331591; enoyl-CoA hydratase/3-hydroxyacyl-CoA dehydrogenase: 108342169, 108342180, 108345899.
23) (S)-Hydroxyhexanoyl-CoA <=> 3-Oxohexanoyl-CoA. (S)-Hydroxyhexanoyl-CoA + NAD+ <=> 3-Oxohexanoyl-CoA + NADH + H+ (R04748, EC 1.1.1.211, 1.1.1.35). Catalysed by enoyl-CoA hydratase/3-hydroxyacyl-CoA dehydrogenase: 108342169, 108342180, 108345899.
24) 3-Oxohexanoyl-CoA <=> Butanoyl-CoA + Acetyl-CoA. Acetyl-CoA + Butanoyl-CoA <=> CoA + 3-Oxohexanoyl-CoA (R01177, EC 2.3.1.16, 2.3.1.9). Catalysed by acetyl-CoA C-acetyltransferase: 108321224, 108322514, 108323923, 108337852; acetyl-CoA acyltransferase 1: 108326422.
25) Butanoyl-CoA <=> Crotonoyl-CoA. Butanoyl-CoA + FAD <=> FADH2 + Crotonoyl-CoA (R01175, EC 1.3.3.6, 1.3.8.7). Catalysed by acyl-CoA oxidase: 108336013, 108340382, 108340383, 108344114, 108344951, 108347519; acyl-CoA dehydrogenase: 108321128.
26) Crotonoyl-CoA <=> (S)-3-Hydroxybutanoyl-CoA. (S)-3-Hydroxybutanoyl-CoA <=> Crotonoyl-CoA + H2O (R03026, EC 4.2.1.17). Catalysed by enoyl-CoA hydratase: 108331591; enoyl-CoA hydratase/3-hydroxyacyl-CoA dehydrogenase: 108342169, 108342180, 108345899.
27) (S)-3-Hydroxybutanoyl-CoA <=> Acetoacetyl-CoA. (S)-3-Hydroxybutanoyl-CoA + NAD+ <=> Acetoacetyl-CoA + NADH + H+ (R01975, EC 1.1.1.35). Catalysed by enoyl-CoA hydratase/3-hydroxyacyl-CoA dehydrogenase: 108342169, 108342180, 108345899.
28) Acetoacetyl-CoA <=> Acetyl-CoA. 2 Acetyl-CoA <=> CoA + Acetoacetyl-CoA (R00238, EC 2.3.1.16, 2.3.1.9). Catalysed by acetyl-CoA C-acetyltransferase: 108321224, 108322514, 108323923, 108337852; acetyl-CoA acyltransferase 1: 108326422.

Reaction sequence 3 (genes listed for only part of it):
1) (S)-2,3-Epoxysqualene <=> Cycloartenol (R03200, EC 5.4.99.8). Catalysed by cycloartenol synthase: 108343827, 108345659, 108346678.
2) Cycloartenol <=> 24-Methylidenecycloartanol. Cycloartenol + S-Adenosyl-L-methionine <=> 24-Methylidenecycloartanol + S-Adenosyl-L-homocysteine (R07481, EC 2.1.1.41). Catalysed by sterol 24-C-methyltransferase: 108332339.
3) 24-Methylidenecycloartanol <=> 3beta-Hydroxy-4beta,14alpha-dimethyl-9beta,19-cyclo-5alpha-ergost-24(24(1))-en-4alpha-carboxylate. 24-Methylidenecycloartanol + 6 Ferrocytochrome b5 + 3 Oxygen + 6 H+ <=> 3beta-Hydroxy-4beta,14alpha-dimethyl-9beta,19-cyclo-5alpha-ergost-24(24(1))-en-4alpha-carboxylate + 6 Ferricytochrome b5 + 4 H2O (R12377, EC 1.14.18.10). Catalysed by plant 4,4-dimethylsterol C-4alpha-methyl-monooxygenase: 108324101, 108328655.
4) 3beta-Hydroxy-4beta,14alpha-dimethyl-9beta,19-cyclo-5alpha-ergost-24(24(1))-en-4alpha-carboxylate <=> Cycloeucalenone. 3beta-Hydroxy-4beta,14alpha-dimethyl-9beta,19-cyclo-5alpha-ergost-24(24(1))-en-4alpha-carboxylate + NAD+ <=> Cycloeucalenone + NADH + CO2 + H+ (R12371, EC 1.1.1.418). Catalysed by plant 3beta-hydroxysteroid-4alpha-carboxylate 3-dehydrogenase: 108330047, 108340625.
5) Cycloeucalenone <=> Cycloeucalenol. Reaction R12399. No gene is listed for this step.
6) Cycloeucalenol <=> Obtusifoliol (R03775, EC 5.5.1.9). Catalysed by cycloeucalenol cycloisomerase: 108322558.
7) Obtusifoliol <=> 4alpha-Methyl-5alpha-ergosta-8,14,24(28)-trien-3beta-ol. Obtusifoliol + 3 [Reduced NADPH---hemoprotein reductase] + 3 Oxygen <=> 4alpha-Methyl-5alpha-ergosta-8,14,24(28)-trien-3beta-ol + Formate + 3 [Oxidized NADPH---hemoprotein reductase] + 4 H2O (R05731, EC 1.14.14.154). Catalysed by sterol 14alpha-demethylase: 108347419.
8) 4alpha-Methyl-5alpha-ergosta-8,14,24(28)-trien-3beta-ol <=> 4alpha-Methylfecosterol. 4alpha-Methyl-5alpha-ergosta-8,14,24(28)-trien-3beta-ol + NADPH + H+ <=> 4alpha-Methylfecosterol + NADP+ (R07483, EC 1.3.1.70). Catalysed by Delta14-sterol reductase: 108326294.
9) 4alpha-Methylfecosterol <=> 24-Methylenelophenol (R07484, EC 5.3.3.5). Catalysed by cholestenol Delta-isomerase: 108344937.
10) 24-Methylenelophenol <=> 24-Ethylidenelophenol. S-Adenosyl-L-methionine + 24-Methylenelophenol <=> S-Adenosyl-L-homocysteine + 24-Ethylidenelophenol (R05776, EC 2.1.1.143). Catalysed by 24-methylenesterol C-methyltransferase: 108337167, 108340969.
11) 24-Ethylidenelophenol <=> 4alpha-Carboxy-stigmasta-7,24(24(1))-dien-3beta-ol. 24-Ethylidenelophenol + 6 Ferrocytochrome b5 + 3 Oxygen + 6 H+ <=> 4alpha-Carboxy-stigmasta-7,24(24(1))-dien-3beta-ol + 6 Ferricytochrome b5 + 4 H2O (R12379, EC 1.14.18.11). Catalysed by plant 4alpha-monomethylsterol monooxygenase: 108323132, 108323139.
12) 4alpha-Carboxy-stigmasta-7,24(24(1))-dien-3beta-ol <=> Avenastenone. 4alpha-Carboxy-stigmasta-7,24(24(1))-dien-3beta-ol + NAD+ <=> Avenastenone + NADH + CO2 + H+ (R12376, EC 1.1.1.418). Catalysed by plant 3beta-hydroxysteroid-4alpha-carboxylate 3-dehydrogenase: 108330047, 108340625.
13) Avenastenone <=> Delta7-Avenasterol. Reaction R12401. No gene is listed for this step.
14) Delta7-Avenasterol <=> 5-Dehydroavenasterol. Delta7-Avenasterol + 2 Ferrocytochrome b5 + Oxygen + 2 H+ <=> 5-Dehydroavenasterol + 2 Ferricytochrome b5 + 2 H2O (R07486, EC 1.14.19.20). Catalysed by Delta7-sterol 5-desaturase: 108345518.
15) 5-Dehydroavenasterol <=> Isofucosterol (R07487, EC 1.3.1.21). Catalysed by 7-dehydrocholesterol reductase: 108320607.
16) Isofucosterol <=> beta-Sitosterol. Isofucosterol + NADPH + H+ <=> beta-Sitosterol + NADP+ (R07488, EC 1.3.1.-). Catalysed by Delta24-sterol reductase: 108340606.
17) From the product of step 9: 24-Methylenelophenol <=> 3beta-Hydroxyergosta-7,24(24(1))-dien-4alpha-carboxylate. 24-Methylenelophenol + 6 Ferrocytochrome b5 + 3 Oxygen + 6 H+ <=> 3beta-Hydroxyergosta-7,24(24(1))-dien-4alpha-carboxylate + 6 Ferricytochrome b5 + 4 H2O (R12378, EC 1.14.18.11). Catalysed by plant 4alpha-monomethylsterol monooxygenase: 108323132, 108323139.
18) 3beta-Hydroxyergosta-7,24(24(1))-dien-4alpha-carboxylate <=> Episterone. 3beta-Hydroxyergosta-7,24(24(1))-dien-4alpha-carboxylate + NAD+ <=> Episterone + NADH + CO2 + H+ (R12375, EC 1.1.1.418). Catalysed by plant 3beta-hydroxysteroid-4alpha-carboxylate 3-dehydrogenase: 108330047, 108340625.
19) Episterone <=> Episterol. Reaction R12400. No gene is listed for this step.
20) Episterol <=> 5-Dehydroepisterol. Episterol + 2 Ferrocytochrome b5 + Oxygen + 2 H+ <=> 5-Dehydroepisterol + 2 Ferricytochrome b5 + 2 H2O (R07491, EC 1.14.19.20). Catalysed by Delta7-sterol 5-desaturase: 108345518.
21) 5-Dehydroepisterol <=> 24-Methylenecholesterol (R07492, EC 1.3.1.21). Catalysed by 7-dehydrocholesterol reductase: 108320607.
22) 24-Methylenecholesterol <=> Campesterol. 24-Methylenecholesterol + NADPH + H+ <=> Campesterol + NADP+ (R07493, EC 1.3.1.-). Catalysed by Delta24-sterol reductase: 108340606.

Reaction sequence 4 (genes listed for only part of it):
1) (9Z,12Z,15Z)-Octadecatrienoic acid <=> 13(S)-HPOT. (9Z,12Z,15Z)-Octadecatrienoic acid + Oxygen <=> 13(S)-HPOT (R07869, EC 1.13.11.12). Catalysed by lipoxygenase: 108318688, 108319146, 108319980, 108319986, 108340288, 108341692, 108345553, 108347100, 108347472, 128196372, 128196373.
2) 13(S)-HPOT <=> (9Z,15Z)-(13S)-12,13-Epoxyoctadeca-9,11,15-trienoic acid. 13(S)-HPOT <=> (9Z,15Z)-(13S)-12,13-Epoxyoctadeca-9,11,15-trienoic acid + H2O (R07863, EC 4.2.1.92). Catalysed by hydroperoxide dehydratase: 108325614, 108330719, 108335217, 108339581, 108341943.
3) (9Z,15Z)-(13S)-12,13-Epoxyoctadeca-9,11,15-trienoic acid <=> (9S,13S,15Z)-12-Oxophyto-10,15-dienoate (R03402, EC 5.3.99.6). Catalysed by allene oxide cyclase: 108327936, 108335689, 108344735.
4) (9S,13S,15Z)-12-Oxophyto-10,15-dienoate <=> (9S,13S,15Z)-12-Oxo-10,11-dihydrophyto-15-enoate. (9S,13S,15Z)-12-Oxo-10,11-dihydrophyto-15-enoate + NADP+ <=> (9S,13S,15Z)-12-Oxophyto-10,15-dienoate + NADPH + H+ (R03401, EC 1.3.1.42). Catalysed by 12-oxophytodienoic acid reductase: 108320830, 108320895, 108320907, 108320908, 108335173, 108337262, 108338315, 108338316, 108339776, 108342910.
5) (9S,13S,15Z)-12-Oxo-10,11-dihydrophyto-15-enoate <=> OPC8-CoA. ATP + (9S,13S,15Z)-12-Oxo-10,11-dihydrophyto-15-enoate + CoA <=> AMP + Diphosphate + OPC8-CoA (R07887, EC 6.2.1.-). Catalysed by OPC-8:0 CoA ligase 1: 108321978, 108338024.
6) OPC8-CoA <=> trans-2-Enoyl-OPC8-CoA. OPC8-CoA + FAD <=> trans-2-Enoyl-OPC8-CoA + FADH2 (R07888, EC 1.3.3.6). Catalysed by acyl-CoA oxidase: 108336013, 108340382, 108340383, 108344114, 108344951, 108347519.
7) trans-2-Enoyl-OPC8-CoA => 3-Oxo-OPC8-CoA. 3-Hydroxy-OPC8-CoA <=> trans-2-Enoyl-OPC8-CoA + H2O (R07889, EC 4.2.1.17). Catalysed by enoyl-CoA hydratase/3-hydroxyacyl-CoA dehydrogenase: 108342169, 108342180, 108345899. Alternatively: 3-Hydroxy-OPC8-CoA + NAD+ <=> 3-Oxo-OPC8-CoA + NADH + H+ (R07890, EC 1.1.1.211, 1.1.1.35). Catalysed by enoyl-CoA hydratase/3-hydroxyacyl-CoA dehydrogenase: 108342169, 108342180, 108345899.
8) 3-Oxo-OPC8-CoA <=> OPC6-CoA. OPC6-CoA + Acetyl-CoA <=> CoA + 3-Oxo-OPC8-CoA (R07891, EC 2.3.1.16). Catalysed by acetyl-CoA acyltransferase 1: 108326422.
9) OPC6-CoA <=> trans-2-Enoyl-OPC6-CoA. OPC6-CoA + FAD <=> trans-2-Enoyl-OPC6-CoA + FADH2 (R07892, EC 1.3.3.6). Catalysed by acyl-CoA oxidase: 108336013, 108340382, 108340383, 108344114, 108344951, 108347519.
10) trans-2-Enoyl-OPC6-CoA => 3-Oxo-OPC6-CoA. 3-Hydroxy-OPC6-CoA <=> trans-2-Enoyl-OPC6-CoA + H2O (R07893, EC 4.2.1.17). Catalysed by enoyl-CoA hydratase/3-hydroxyacyl-CoA dehydrogenase: 108342169, 108342180, 108345899. Alternatively: 3-Hydroxy-OPC6-CoA + NAD+ <=> 3-Oxo-OPC6-CoA + NADH + H+ (R07894, EC 1.1.1.211, 1.1.1.35). Catalysed by enoyl-CoA hydratase/3-hydroxyacyl-CoA dehydrogenase: 108342169, 108342180, 108345899.
11) 3-Oxo-OPC6-CoA <=> OPC4-CoA. OPC4-CoA + Acetyl-CoA <=> CoA + 3-Oxo-OPC6-CoA (R07895, EC 2.3.1.16). Catalysed by acetyl-CoA acyltransferase 1: 108326422.
12) OPC4-CoA <=> trans-2-Enoyl-OPC4-CoA. OPC4-CoA + FAD <=> trans-2-Enoyl-OPC4-CoA + FADH2 (R07896, EC 1.3.3.6). Catalysed by acyl-CoA oxidase: 108336013, 108340382, 108340383, 108344114, 108344951, 108347519.
13) trans-2-Enoyl-OPC4-CoA => 3-Oxo-OPC4-CoA. 3-Hydroxy-OPC4-CoA <=> trans-2-Enoyl-OPC4-CoA + H2O (R07897, EC 4.2.1.17). Catalysed by enoyl-CoA hydratase/3-hydroxyacyl-CoA dehydrogenase: 108342169, 108342180, 108345899. Alternatively: 3-Hydroxy-OPC4-CoA + NAD+ <=> 3-Oxo-OPC4-CoA + NADH + H+ (R07898, EC 1.1.1.211, 1.1.1.35). Catalysed by enoyl-CoA hydratase/3-hydroxyacyl-CoA dehydrogenase: 108342169, 108342180, 108345899.
14) 3-Oxo-OPC4-CoA <=> (+)-7-Isojasmonic acid CoA. (+)-7-Isojasmonic acid CoA + Acetyl-CoA <=> CoA + 3-Oxo-OPC4-CoA (R07899, EC 2.3.1.16). Catalysed by acetyl-CoA acyltransferase 1: 108326422.
15) (+)-7-Isojasmonic acid CoA <=> (+)-7-Isojasmonic acid. Reaction R07902. No gene is listed for this step.

Reaction sequence 5:
1) CO2 + D-Ribulose 1,5-bisphosphate <=> 3-Phospho-D-glycerate. D-Ribulose 1,5-bisphosphate + CO2 + H2O <=> 2 3-Phospho-D-glycerate (R00024, EC 4.1.1.39). Catalysed by ribulose-bisphosphate carboxylase large chain: 128196796, 128197567, rbcL (15382635); ribulose-bisphosphate carboxylase small chain: 108322143, 108346018, 108346111.
2) 3-Phospho-D-glycerate <=> 3-Phospho-D-glyceroyl phosphate. ATP + 3-Phospho-D-glycerate <=> ADP + 3-Phospho-D-glyceroyl phosphate (R01512, EC 2.7.2.3). Catalysed by phosphoglycerate kinase: 108334151, 108334175, 108346088.
3) 3-Phospho-D-glyceroyl phosphate <=> D-Glyceraldehyde 3-phosphate. D-Glyceraldehyde 3-phosphate + Orthophosphate + NAD+ <=> 3-Phospho-D-glyceroyl phosphate + NADH + H+ (R01061, EC 1.2.1.12). Catalysed by glyceraldehyde 3-phosphate dehydrogenase (phosphorylating): 108329622, 108330403, 108331465, 108334025, 128193582. Alternatively: D-Glyceraldehyde 3-phosphate + Orthophosphate + NADP+ <=> 3-Phospho-D-glyceroyl phosphate + NADPH + H+ (R01063, EC 1.2.1.13). Catalysed by glyceraldehyde-3-phosphate dehydrogenase (NADP+) (phosphorylating): 108329548, 108341301.
4) D-Glyceraldehyde 3-phosphate <=> Glycerone phosphate (R01015, EC 5.3.1.1). Catalysed by triosephosphate isomerase (TIM): 108322471, 108334380.
5) D-Glyceraldehyde 3-phosphate + Glycerone phosphate <=> D-Fructose 1,6-bisphosphate. D-Fructose 1,6-bisphosphate <=> Glycerone phosphate + D-Glyceraldehyde 3-phosphate (R01068, EC 4.1.2.13). Catalysed by fructose-bisphosphate aldolase, class I: 108325605, 108326500, 108327571, 108329476, 108332167, 108336384, 108338249, 108340486.
6) D-Fructose 1,6-bisphosphate <=> D-Fructose 6-phosphate. D-Fructose 1,6-bisphosphate + H2O <=> D-Fructose 6-phosphate + Orthophosphate (R00762, EC 3.1.3.11). Catalysed by fructose-1,6-bisphosphatase I: 108325041, 108327714, 108333959, 108341832, 108346158.
7) D-Fructose 6-phosphate + D-Glyceraldehyde 3-phosphate <=> D-Erythrose 4-phosphate + D-Xylulose 5-phosphate (R01067, EC 2.2.1.1). Catalysed by transketolase: 108326142, 108335830.
8) D-Erythrose 4-phosphate + Glycerone phosphate <=> Sedoheptulose 1,7-bisphosphate. Sedoheptulose 1,7-bisphosphate <=> Glycerone phosphate + D-Erythrose 4-phosphate (R01829, EC 4.1.2.13). Catalysed by fructose-bisphosphate aldolase, class I: 108325605, 108326500, 108327571, 108329476, 108332167, 108336384, 108338249, 108340486.
9) From the product of step 7: D-Erythrose 4-phosphate + D-Fructose 6-phosphate <=> Sedoheptulose 7-phosphate + D-Glyceraldehyde 3-phosphate. Sedoheptulose 7-phosphate + D-Glyceraldehyde 3-phosphate <=> D-Erythrose 4-phosphate + D-Fructose 6-phosphate (R08575, EC 2.2.1.2). Catalysed by transaldolase: 108321706, 108329154, 108334399.
10) From the product of step 8: Sedoheptulose 1,7-bisphosphate <=> Sedoheptulose 7-phosphate. Sedoheptulose 1,7-bisphosphate + H2O <=> Sedoheptulose 7-phosphate + Orthophosphate (R01845, EC 3.1.3.37). Catalysed by sedoheptulose-bisphosphatase: 108326837.
11) Sedoheptulose 7-phosphate + D-Glyceraldehyde 3-phosphate <=> D-Ribose 5-phosphate + D-Xylulose 5-phosphate (R01641, EC 2.2.1.1). Catalysed by transketolase: 108326142, 108335830.
12) D-Ribose 5-phosphate <=> D-Ribulose 5-phosphate (R01056, EC 5.3.1.6). Catalysed by ribose 5-phosphate isomerase A: 108322047, 108333750, 108342088, 108343702.
13) From the product of step 11: D-Xylulose 5-phosphate <=> D-Ribulose 5-phosphate. D-Ribulose 5-phosphate <=> D-Xylulose 5-phosphate (R01529, EC 5.1.3.1). Catalysed by ribulose-phosphate 3-epimerase: 108326983, 108344923.
14) D-Ribulose 5-phosphate <=> D-Ribulose 1,5-bisphosphate. ATP + D-Ribulose 5-phosphate <=> ADP + D-Ribulose 1,5-bisphosphate (R01523, EC 2.7.1.19). Catalysed by phosphoribulokinase: 108323279.

Reaction sequence 6 (genes listed for only part of it):
1) L-Phenylalanine <=> trans-Cinnamate. L-Phenylalanine <=> trans-Cinnamate + Ammonia (R00697, EC 4.3.1.24). Catalysed by phenylalanine ammonia-lyase: 108322393, 108322394, 108324009, 108324188, 108324227, 108326061, 108337955.
2) trans-Cinnamate <=> 4-Coumarate. trans-Cinnamate + [Reduced NADPH---hemoprotein reductase] + Oxygen <=> 4-Coumarate + [Oxidized NADPH---hemoprotein reductase] + H2O (R02253, EC 1.14.14.91). Catalysed by trans-cinnamate 4-monooxygenase: 108325108, 108338193, 108341749.
3) New starting compound: L-Tyrosine <=> 4-Coumarate. Reaction R00737. No gene is listed for this step.
4) 4-Coumarate <=> p-Coumaroyl-CoA. ATP + 4-Coumarate + CoA <=> AMP + Diphosphate + p-Coumaroyl-CoA (R01616, EC 6.2.1.12). Catalysed by 4-coumarate--CoA ligase: 108320913, 108322006, 108322133, 108322156, 108322188, 108322554, 108333016, 108333968, 108335989, 108340004, 108341430, 108343957, 108344458.
5) p-Coumaroyl-CoA <=> 4-Hydroxycinnamyl aldehyde. 4-Hydroxycinnamyl aldehyde + CoA + NADP+ <=> p-Coumaroyl-CoA + NADPH + H+ (R01615, EC 1.2.1.44). Catalysed by cinnamoyl-CoA reductase: 108320633, 108334476.
6) 4-Hydroxycinnamyl aldehyde <=> 4-Coumaryl alcohol. 4-Hydroxycinnamyl aldehyde + NADPH + H+ <=> 4-Coumaryl alcohol + NADP+ (R07437, EC 1.1.1.195). Catalysed by cinnamyl-alcohol dehydrogenase: 108323867, 108324866, 108337139, 108341876; cinnamyl-alcohol dehydrogenase: 108319380, 108319384, 108319387, 108319395, 108341889.
7) From the product of step 4: p-Coumaroyl-CoA <=> 4-Coumaroylshikimate. p-Coumaroyl-CoA + Shikimate <=> CoA + 4-Coumaroylshikimate (R02416, EC 2.3.1.133). Catalysed by shikimate O-hydroxycinnamoyltransferase: 108320436, 108320670, 108322157, 108327506, 108327969, 108328104, 108332986, 108333279, 108334012, 108340936, 108341411, 108342055, 108344777, 108345150, 108345236, 108346708.

Name of this pathway: Metabolic pathways - Vigna angularis (adzuki bean)
KEGG pathway var01100
Class: Pathway map
